retinoate biosynthesis I in an organism or community that the file does not name
Subsystem of bin1 (pavan-kumar-s/community_modelling), a genome-scale metabolic model of an organism or community that the file does not name. It holds 3 reactions and 14 genes.

1. Retinol:NAD+ oxidoreductase (rxn01530_c0), EC 1.1.1.105
   NAD + Retinol <-> H+ + NADH + Retinal  (cytosol)
   Genes: NODE_1_970365_969364 or NODE_1_857598_858713 or NODE_3_258429_257626

2. retinal:NAD+ oxidoreductase (rxn01529_c0), EC 1.2.1.36
   H2O + NAD + Retinal <-> 2 H+ + NADH + Tretin M  (cytosol)
   Genes: NODE_1_812523_814019 or NODE_1_898772_900193 or NODE_11_68682_67147 or NODE_18_38505_39989 or NODE_18_48292_49734 or NODE_2_480556_482028 or NODE_2_64478_62970 or NODE_3_359876_358398 or NODE_3_53840_52395 or NODE_3_333738_335219 or NODE_5_69304_67850

3. retinal:NAD+ oxidoreductase (rxn11896_c0), EC 1.2.1.36
   H2O + NAD + 9-cis-Retinal <-> 2 H+ + NADH + 9-cis-Retinoic acid  (cytosol)
   Genes: NODE_1_812523_814019 or NODE_1_898772_900193 or NODE_11_68682_67147 or NODE_18_38505_39989 or NODE_18_48292_49734 or NODE_2_480556_482028 or NODE_2_64478_62970 or NODE_3_359876_358398 or NODE_3_53840_52395 or NODE_3_333738_335219 or NODE_5_69304_67850